One subsystem of AGORA2 Salmonella enterica subsp enterica serovar Agona str 02 O 05, a genome-scale metabolic model of Salmonella enterica subsp enterica serovar Agona str 02 O 05, version 2.01: 4 reactions and 9 genes.

- Geranyl diphosphate + Water <=> (3R)-Linalool + Diphosphate in the cytosol. geranyl-diphosphate diphosphate-lyase [(3R)-linalool-forming], encoded by SA02_RS18170 or WP_000424187.1.
- Water + Nicotinamide adenine dinucleotide + trans-Citral <=> Geranic acid + 2 proton + Nicotinamide adenine dinucleotide - reduced in the cytosol. geranial:NAD+ oxidoreductase, encoded by WP_000799940.1 or SA02_RS08170 or WP_001289141.1.
- 3-Hydroxy-5-methylhex-4-enoyl-CoA + Nicotinamide adenine dinucleotide <=> 5-Methyl-3-oxo-4-hexenoyl-CoA + proton + Nicotinamide adenine dinucleotide - reduced in the cytosol. 3-hydroxy-5-methylhex-4-enoyl-CoA:NAD+ oxidoreductase, encoded by SA02_RS13465 or SA02_RS18515.
- 3-Hydroxy-3-(4-methylpent-3-en-1-yl)glutaryl-CoA <=> 7-Methyl-3-oxo-6-octenoyl-CoA + Acetate in the cytosol. 3-hydroxy-3-(4-methylpent-3-en-1-yl)glutaryl-CoA acetate-lyase, encoded by WP_001029668.1 or SA02_RS07920.

Genes: SA02_RS18170, WP_000424187.1, WP_000799940.1, SA02_RS08170, WP_001289141.1, SA02_RS13465, SA02_RS18515, WP_001029668.1, SA02_RS07920

Subsystem: Geraniol degradation